# Metabolic pathways - Methanolobus psychrophilus (part 1 of 4)
KEGG pathway mpy01100
Organism: Methanolobus psychrophilus (Prokaryotes > Archaea > Methanobacteriota > Methanolobus)
Projected from a reference pathway through KEGG orthologs, so not all of it need apply to this organism.
Class: Pathway map

2-Oxocarboxylic acid chain extension, 2-oxoglutarate => 2-oxoadipate => 2-oxopimelate => 2-oxosuberate (module M00608, complete in this genome):
1. 2-Oxoglutarate + Acetyl-CoA <=> (R)-2-Hydroxybutane-1,2,4-tricarboxylate. Acetyl-CoA + H2O + 2-Oxoglutarate <=> (R)-2-Hydroxybutane-1,2,4-tricarboxylate + CoA (R00271, EC 2.3.3.14). Catalysed by methanogen homocitrate synthase: Mpsy_2899.
2. (R)-2-Hydroxybutane-1,2,4-tricarboxylate <=> (Z)-But-1-ene-1,2,4-tricarboxylate. (R)-2-Hydroxybutane-1,2,4-tricarboxylate <=> (Z)-But-1-ene-1,2,4-tricarboxylate + H2O (R03444, EC 4.2.1.114). Catalysed by methanogen homoaconitase large subunit: Mpsy_2821; methanogen homoaconitase small subunit: Mpsy_2354.
3. (Z)-But-1-ene-1,2,4-tricarboxylate <=> Homoisocitrate. Homoisocitrate <=> (Z)-But-1-ene-1,2,4-tricarboxylate + H2O (R04371, EC 4.2.1.114). Catalysed by methanogen homoaconitase large subunit: Mpsy_2821; methanogen homoaconitase small subunit: Mpsy_2354.
- Alternative to steps 2-3: (R)-2-Hydroxybutane-1,2,4-tricarboxylate <=> Homoisocitrate (R09720, EC 4.2.1.114). Catalysed by methanogen homoaconitase large subunit: Mpsy_2821; methanogen homoaconitase small subunit: Mpsy_2354.
4. Homoisocitrate <=> 2-Oxoadipate. Homoisocitrate + NAD+ <=> 2-Oxoadipate + CO2 + NADH + H+ (R01934, EC 1.1.1.87). Catalysed by methanogen homoisocitrate dehydrogenase: Mpsy_2352.
5. 2-Oxoadipate + Acetyl-CoA <=> (R)-(Homo)2-citrate. 2-Oxoadipate + Acetyl-CoA + H2O <=> (R)-(Homo)2-citrate + CoA (R08331, EC 2.3.3.-). Catalysed by methanogen homocitrate synthase: Mpsy_2899.
6. (R)-(Homo)2-citrate <=> cis-(Homo)2-aconitate. (R)-(Homo)2-citrate <=> cis-(Homo)2-aconitate + H2O (R10392, EC 4.2.1.114). Catalysed by methanogen homoaconitase large subunit: Mpsy_2821; methanogen homoaconitase small subunit: Mpsy_2354.
7. cis-(Homo)2-aconitate <=> (-)-threo-Iso(homo)2-citrate. cis-(Homo)2-aconitate + H2O <=> (-)-threo-Iso(homo)2-citrate (R10393, EC 4.2.1.114). Catalysed by methanogen homoaconitase large subunit: Mpsy_2821; methanogen homoaconitase small subunit: Mpsy_2354.
- Alternative to steps 6-7: (R)-(Homo)2-citrate <=> (-)-threo-Iso(homo)2-citrate (R10391, EC 4.2.1.114). Catalysed by methanogen homoaconitase large subunit: Mpsy_2821; methanogen homoaconitase small subunit: Mpsy_2354.
8. (-)-threo-Iso(homo)2-citrate <=> 2-Oxopimelate. (-)-threo-Iso(homo)2-citrate + NAD+ <=> 2-Oxopimelate + CO2 + NADH + H+ (R08214, EC 1.1.1.-). Catalysed by methanogen homoisocitrate dehydrogenase: Mpsy_2352.
9. 2-Oxopimelate + Acetyl-CoA <=> (R)-(Homo)3-citrate. 2-Oxopimelate + Acetyl-CoA + H2O <=> (R)-(Homo)3-citrate + CoA (R08332, EC 2.3.3.-). Catalysed by methanogen homocitrate synthase: Mpsy_2899.
10. (R)-(Homo)3-citrate <=> cis-(Homo)3-aconitate. (R)-(Homo)3-citrate <=> cis-(Homo)3-aconitate + H2O (R10395, EC 4.2.1.114). Catalysed by methanogen homoaconitase large subunit: Mpsy_2821; methanogen homoaconitase small subunit: Mpsy_2354.
11. cis-(Homo)3-aconitate <=> (-)-threo-Iso(homo)3-citrate. cis-(Homo)3-aconitate + H2O <=> (-)-threo-Iso(homo)3-citrate (R10396, EC 4.2.1.114). Catalysed by methanogen homoaconitase large subunit: Mpsy_2821; methanogen homoaconitase small subunit: Mpsy_2354.
- Alternative to steps 10-11: (R)-(Homo)3-citrate <=> (-)-threo-Iso(homo)3-citrate (R10394, EC 4.2.1.114). Catalysed by methanogen homoaconitase large subunit: Mpsy_2821; methanogen homoaconitase small subunit: Mpsy_2354.
12. (-)-threo-Iso(homo)3-citrate <=> 2-Oxosuberate. (-)-threo-Iso(homo)3-citrate + NAD+ <=> 2-Oxosuberate + CO2 + NADH + H+ (R08215, EC 1.1.1.-). Catalysed by methanogen homoisocitrate dehydrogenase: Mpsy_2352.

Glycolysis (Embden-Meyerhof pathway), glucose => pyruvate (module M00001, complete in this genome):
1. alpha-D-Glucose <=> alpha-D-Glucose 6-phosphate. alpha-D-Glucose + ADP <=> alpha-D-Glucose 6-phosphate + AMP (R09085, EC 2.7.1.147). Catalysed by ADP-dependent phosphofructokinase/glucokinase: Mpsy_1159, Mpsy_1160.
2. alpha-D-Glucose 6-phosphate <=> D-Fructose 6-phosphate (R13199, EC 5.3.1.9). Catalysed by glucose-6-phosphate isomerase, archaeal: Mpsy_2160.
3. D-Fructose 6-phosphate <=> D-Fructose 1,6-bisphosphate. ATP + D-Fructose 6-phosphate <=> ADP + D-Fructose 1,6-bisphosphate (R00756, EC 2.7.1.11). Catalysed by 6-phosphofructokinase 2: Mpsy_0697. Alternatively: ADP + D-Fructose 6-phosphate <=> AMP + D-Fructose 1,6-bisphosphate (R05805, EC 2.7.1.146). Catalysed by ADP-dependent phosphofructokinase/glucokinase: Mpsy_1159, Mpsy_1160.
4. D-Fructose 1,6-bisphosphate <=> Glycerone phosphate + D-Glyceraldehyde 3-phosphate (R01068, EC 4.1.2.13). Catalysed by fructose-bisphosphate aldolase / 6-deoxy-5-ketofructose 1-phosphate synthase: Mpsy_1203; fructose-bisphosphate aldolase / 2-amino-3,7-dideoxy-D-threo-hept-6-ulosonate synthase: Mpsy_1418, Mpsy_1446.
5. Glycerone phosphate <=> D-Glyceraldehyde 3-phosphate. D-Glyceraldehyde 3-phosphate <=> Glycerone phosphate (R01015, EC 5.3.1.1). Catalysed by triosephosphate isomerase (TIM): Mpsy_1424.
6. D-Glyceraldehyde 3-phosphate <=> 3-Phospho-D-glyceroyl phosphate. D-Glyceraldehyde 3-phosphate + Orthophosphate + NAD+ <=> 3-Phospho-D-glyceroyl phosphate + NADH + H+ (R01061, EC 1.2.1.59). Catalysed by glyceraldehyde-3-phosphate dehydrogenase (NAD(P)+) (phosphorylating): Mpsy_2902. Alternatively: D-Glyceraldehyde 3-phosphate + Orthophosphate + NADP+ <=> 3-Phospho-D-glyceroyl phosphate + NADPH + H+ (R01063, EC 1.2.1.59). Catalysed by glyceraldehyde-3-phosphate dehydrogenase (NAD(P)+) (phosphorylating): Mpsy_2902.
7. 3-Phospho-D-glyceroyl phosphate <=> 3-Phospho-D-glycerate. ATP + 3-Phospho-D-glycerate <=> ADP + 3-Phospho-D-glyceroyl phosphate (R01512, EC 2.7.2.3). Catalysed by phosphoglycerate kinase: Mpsy_1179.
8. 3-Phospho-D-glycerate <=> 2-Phospho-D-glycerate. 2-Phospho-D-glycerate <=> 3-Phospho-D-glycerate (R01518, EC 5.4.2.12). Catalysed by 2,3-bisphosphoglycerate-independent phosphoglycerate mutase: Mpsy_0213, Mpsy_1562; 2,3-bisphosphoglycerate-independent phosphoglycerate mutase: Mpsy_2177.
9. 2-Phospho-D-glycerate <=> Phosphoenolpyruvate. 2-Phospho-D-glycerate <=> Phosphoenolpyruvate + H2O (R00658, EC 4.2.1.11). Catalysed by enolase 1/2/3: eno (Mpsy_1274).
10. Phosphoenolpyruvate <=> Pyruvate. ATP + Pyruvate <=> ADP + Phosphoenolpyruvate (R00200, EC 2.7.1.40). Catalysed by pyruvate kinase: Mpsy_1041.

Methanogenesis, CO2 => methane (module M00567, complete in this genome):
1. CO2 <=> Formylmethanofuran. Formylmethanofuran + 2 Oxidized ferredoxin + H2O <=> Methanofuran + 2 Reduced ferredoxin + CO2 + 2 H+ (R03015, EC 1.2.7.12). Catalysed by formylmethanofuran dehydrogenase subunit A: fmdA (Mpsy_2760); formylmethanofuran dehydrogenase subunit B: Mpsy_2757, Mpsy_2957; formylmethanofuran dehydrogenase subunit C: Mpsy_2759; formylmethanofuran dehydrogenase subunit D: Mpsy_2758, Mpsy_2958; 4Fe-4S ferredoxin: Mpsy_2761, Mpsy_2950; 4Fe-4S ferredoxin: Mpsy_2956; formylmethanofuran dehydrogenase subunit E: Mpsy_2441.
2. Formylmethanofuran <=> 5-Formyl-5,6,7,8-tetrahydromethanopterin. Formylmethanofuran + 5,6,7,8-Tetrahydromethanopterin <=> Methanofuran + 5-Formyl-5,6,7,8-tetrahydromethanopterin (R03390, EC 2.3.1.101). Catalysed by formylmethanofuran--tetrahydromethanopterin N-formyltransferase: Mpsy_1734.
3. 5-Formyl-5,6,7,8-tetrahydromethanopterin <=> 5,10-Methenyltetrahydromethanopterin. 5,10-Methenyltetrahydromethanopterin + H2O <=> 5-Formyl-5,6,7,8-tetrahydromethanopterin + H+ (R03464, EC 3.5.4.27). Catalysed by methenyltetrahydromethanopterin cyclohydrolase: Mpsy_3012.
4. 5,10-Methenyltetrahydromethanopterin <=> 5,10-Methylenetetrahydromethanopterin. 5,10-Methylenetetrahydromethanopterin + Coenzyme F420 + H+ <=> 5,10-Methenyltetrahydromethanopterin + Reduced coenzyme F420 (R04456, EC 1.5.98.1). Catalysed by methylenetetrahydromethanopterin dehydrogenase: Mpsy_1459.
5. 5,10-Methylenetetrahydromethanopterin <=> 5-Methyl-5,6,7,8-tetrahydromethanopterin. 5,10-Methylenetetrahydromethanopterin + Reduced coenzyme F420 <=> 5-Methyl-5,6,7,8-tetrahydromethanopterin + Coenzyme F420 (R04464, EC 1.5.98.2). Catalysed by 5,10-methylenetetrahydromethanopterin reductase: Mpsy_2035.
6. 5-Methyl-5,6,7,8-tetrahydromethanopterin + Coenzyme M => 2-(Methylthio)ethanesulfonate. 5-Methyl-5,6,7,8-tetrahydromethanopterin + Coenzyme M + 2 Sodium cation(side 1) <=> 5,6,7,8-Tetrahydromethanopterin + 2-(Methylthio)ethanesulfonate + 2 Sodium cation(side 2) (R04347, EC 7.2.1.4). Catalysed by tetrahydromethanopterin S-methyltransferase subunit A: Mpsy_0233, Mpsy_2185; tetrahydromethanopterin S-methyltransferase subunit B: Mpsy_2186; tetrahydromethanopterin S-methyltransferase subunit C: Mpsy_2187; tetrahydromethanopterin S-methyltransferase subunit D: Mpsy_2188; tetrahydromethanopterin S-methyltransferase subunit E: Mpsy_2189; tetrahydromethanopterin S-methyltransferase subunit F: Mpsy_2184; tetrahydromethanopterin S-methyltransferase subunit G: Mpsy_2183; tetrahydromethanopterin S-methyltransferase subunit H: Mpsy_2182.
7. 2-(Methylthio)ethanesulfonate + Coenzyme B <=> Methane + Coenzyme M 7-mercaptoheptanoylthreonine-phosphate heterodisulfide. Coenzyme B + 2-(Methylthio)ethanesulfonate <=> Coenzyme M 7-mercaptoheptanoylthreonine-phosphate heterodisulfide + Methane (R04541, EC 2.8.4.1). Catalysed by methyl-coenzyme M reductase alpha subunit: Mpsy_0828; methyl-coenzyme M reductase beta subunit: Mpsy_0832; methyl-coenzyme M reductase gamma subunit: Mpsy_0829.
8. Coenzyme M 7-mercaptoheptanoylthreonine-phosphate heterodisulfide <=> Coenzyme B + Coenzyme M. Coenzyme B + Coenzyme M + 2 Oxidized ferredoxin <=> Coenzyme M 7-mercaptoheptanoylthreonine-phosphate heterodisulfide + 2 Reduced ferredoxin + 2 H+ (R11931, EC 1.8.7.3). Catalysed by heterodisulfide reductase subunit A2: Mpsy_2940, Mpsy_2951; heterodisulfide reductase subunit B2: Mpsy_1377, Mpsy_2939; heterodisulfide reductase subunit C2: Mpsy_1376, Mpsy_2938. Alternatively: Coenzyme M 7-mercaptoheptanoylthreonine-phosphate heterodisulfide + Dihydromethanophenazine <=> Coenzyme B + Coenzyme M + Methanophenazine (R04540, EC 1.8.98.1). Catalysed by heterodisulfide reductase subunit D: Mpsy_0936; heterodisulfide reductase subunit E: Mpsy_0935. Alternatively: Coenzyme B + Coenzyme M + 2 Coenzyme F420 + 2 Reduced ferredoxin + 2 H+ <=> Coenzyme M 7-mercaptoheptanoylthreonine-phosphate heterodisulfide + 2 Reduced coenzyme F420 + 2 Oxidized ferredoxin (R11928, EC 1.8.98.4). Catalysed by heterodisulfide reductase subunit A2: Mpsy_2940, Mpsy_2951; heterodisulfide reductase subunit B2: Mpsy_1377, Mpsy_2939; heterodisulfide reductase subunit C2: Mpsy_1376, Mpsy_2938. Alternatively: Coenzyme B + Coenzyme M + 2 Reduced ferredoxin + 2 H+ <=> Coenzyme M 7-mercaptoheptanoylthreonine-phosphate heterodisulfide + 2 Oxidized ferredoxin + 2 Hydrogen (R11943, EC 1.8.98.5). Catalysed by heterodisulfide reductase subunit A2: Mpsy_2940, Mpsy_2951; heterodisulfide reductase subunit B2: Mpsy_1377, Mpsy_2939; heterodisulfide reductase subunit C2: Mpsy_1376, Mpsy_2938; F420-non-reducing hydrogenase iron-sulfur subunit: Mpsy_2942. Alternatively: Coenzyme B + Coenzyme M + 2 Reduced ferredoxin + 2 CO2 + 2 H+ <=> Coenzyme M 7-mercaptoheptanoylthreonine-phosphate heterodisulfide + 2 Oxidized ferredoxin + 2 Formate (R11944, EC 1.8.98.6). Catalysed by formate dehydrogenase (coenzyme F420) beta subunit: Mpsy_2943; heterodisulfide reductase subunit A2: Mpsy_2940, Mpsy_2951; heterodisulfide reductase subunit B2: Mpsy_1377, Mpsy_2939; heterodisulfide reductase subunit C2: Mpsy_1376, Mpsy_2938; F420-non-reducing hydrogenase iron-sulfur subunit: Mpsy_2942; formate dehydrogenase (coenzyme F420) alpha subunit: Mpsy_2944.

Valine/isoleucine biosynthesis, pyruvate => valine / 2-oxobutanoate => isoleucine (module M00019, complete in this genome):
1. Pyruvate <=> (S)-2-Acetolactate. (S)-2-Acetolactate + CO2 <=> 2 Pyruvate (R00226, EC 2.2.1.6). Catalysed by acetolactate synthase I/II/III large subunit: Mpsy_0437, Mpsy_0754, Mpsy_1667; acetolactate synthase I/III small subunit: Mpsy_0755.
2. (S)-2-Acetolactate <=> 3-Hydroxy-3-methyl-2-oxobutanoic acid (R05071, EC 1.1.1.86). Catalysed by ketol-acid reductoisomerase: Mpsy_0756.
3. 3-Hydroxy-3-methyl-2-oxobutanoic acid => (R)-2,3-Dihydroxy-3-methylbutanoate. (R)-2,3-Dihydroxy-3-methylbutanoate + NADP+ <=> 3-Hydroxy-3-methyl-2-oxobutanoic acid + NADPH + H+ (R04440, EC 1.1.1.86). Catalysed by ketol-acid reductoisomerase: Mpsy_0756.
- Alternative to steps 2-3: (S)-2-Acetolactate => (R)-2,3-Dihydroxy-3-methylbutanoate. (R)-2,3-Dihydroxy-3-methylbutanoate + NADP+ <=> (S)-2-Acetolactate + NADPH + H+ (R04439, EC 1.1.1.86). Catalysed by ketol-acid reductoisomerase: Mpsy_0756.
4. (R)-2,3-Dihydroxy-3-methylbutanoate <=> 3-Methyl-2-oxobutanoic acid. (R)-2,3-Dihydroxy-3-methylbutanoate <=> 3-Methyl-2-oxobutanoic acid + H2O (R04441, EC 4.2.1.9). Catalysed by dihydroxy-acid dehydratase: Mpsy_2831.
5. 3-Methyl-2-oxobutanoic acid <=> L-Valine. L-Valine + 2-Oxoglutarate <=> 3-Methyl-2-oxobutanoic acid + L-Glutamate (R01214, EC 2.6.1.42). Catalysed by branched-chain amino acid aminotransferase: Mpsy_1548.
6. New starting compound: 2-Oxobutanoate <=> (S)-2-Aceto-2-hydroxybutanoate. Pyruvate + 2-Oxobutanoate <=> (S)-2-Aceto-2-hydroxybutanoate + CO2 (R08648, EC 2.2.1.6). Catalysed by acetolactate synthase I/II/III large subunit: Mpsy_0437, Mpsy_0754, Mpsy_1667; acetolactate synthase I/III small subunit: Mpsy_0755.
7. (S)-2-Aceto-2-hydroxybutanoate <=> (R)-3-Hydroxy-3-methyl-2-oxopentanoate (R05069, EC 1.1.1.86). Catalysed by ketol-acid reductoisomerase: Mpsy_0756.
8. (R)-3-Hydroxy-3-methyl-2-oxopentanoate => (R)-2,3-Dihydroxy-3-methylpentanoate. (R)-2,3-Dihydroxy-3-methylpentanoate + NADP+ <=> (R)-3-Hydroxy-3-methyl-2-oxopentanoate + NADPH + H+ (R05068, EC 1.1.1.86). Catalysed by ketol-acid reductoisomerase: Mpsy_0756.
9. (R)-2,3-Dihydroxy-3-methylpentanoate <=> (S)-3-Methyl-2-oxopentanoic acid. (R)-2,3-Dihydroxy-3-methylpentanoate <=> (S)-3-Methyl-2-oxopentanoic acid + H2O (R05070, EC 4.2.1.9). Catalysed by dihydroxy-acid dehydratase: Mpsy_2831.
10. (S)-3-Methyl-2-oxopentanoic acid <=> L-Isoleucine. L-Isoleucine + 2-Oxoglutarate <=> (S)-3-Methyl-2-oxopentanoic acid + L-Glutamate (R02199, EC 2.6.1.42). Catalysed by branched-chain amino acid aminotransferase: Mpsy_1548.

Methanogenesis, acetate => methane (module M00357, complete in this genome):
1. Acetate <=> Acetyl phosphate. Reaction R00315. No gene is listed for this step.
2. Acetyl phosphate <=> Acetyl-CoA. Reaction R00230. No gene is listed for this step.
- Alternative to steps 1-2: Acetate <=> Acetyl-CoA. ATP + Acetate + CoA <=> AMP + Diphosphate + Acetyl-CoA (R00235, EC 6.2.1.1). Catalysed by acetyl-CoA synthetase: Mpsy_0058, Mpsy_1864.
3. Acetyl-CoA <=> 5-Methyl-5,6,7,8-tetrahydromethanopterin. Acetyl-CoA + 5,6,7,8-Tetrahydromethanopterin <=> CoA + 5-Methyl-5,6,7,8-tetrahydromethanopterin + CO (R09096). Catalysed by acetyl-CoA decarbonylase/synthase, CODH/ACS complex subunit beta: Mpsy_2893; acetyl-CoA decarbonylase/synthase, CODH/ACS complex subunit delta: Mpsy_2891; acetyl-CoA decarbonylase/synthase, CODH/ACS complex subunit gamma: Mpsy_2890.
4. 5-Methyl-5,6,7,8-tetrahydromethanopterin + Coenzyme M => 2-(Methylthio)ethanesulfonate. Reaction R04347 (Mpsy_0233, Mpsy_2185, Mpsy_2186, Mpsy_2187, Mpsy_2188, Mpsy_2189, Mpsy_2184, Mpsy_2183, Mpsy_2182), as in step 6 of module M00567.
5. 2-(Methylthio)ethanesulfonate + Coenzyme B <=> Methane + Coenzyme M 7-mercaptoheptanoylthreonine-phosphate heterodisulfide. Reaction R04541 (Mpsy_0828, Mpsy_0832, Mpsy_0829), as in step 7 of module M00567.
6. Coenzyme M 7-mercaptoheptanoylthreonine-phosphate heterodisulfide <=> Coenzyme B + Coenzyme M. Reaction R11931 (Mpsy_2940, Mpsy_2951, Mpsy_1377, Mpsy_2939, Mpsy_1376, Mpsy_2938), as in step 8 of module M00567. Alternatively: Reaction R04540 (Mpsy_0936, Mpsy_0935), as in step 8 of module M00567. Alternatively: Reaction R11928 (Mpsy_2940, Mpsy_2951, Mpsy_1377, Mpsy_2939, Mpsy_1376, Mpsy_2938), as in step 8 of module M00567. Alternatively: Reaction R11943 (Mpsy_2940, Mpsy_2951, Mpsy_1377, Mpsy_2939, Mpsy_1376, Mpsy_2938, Mpsy_2942), as in step 8 of module M00567. Alternatively: Reaction R11944 (Mpsy_2943, Mpsy_2940, Mpsy_2951, Mpsy_1377, Mpsy_2939, Mpsy_1376, Mpsy_2938, Mpsy_2942, Mpsy_2944), as in step 8 of module M00567.

Methanogenesis, methylamine/dimethylamine/trimethylamine => methane (module M00563, complete in this genome):
1. Methylamine <=> 2-(Methylthio)ethanesulfonate. Methylamine + Coenzyme M <=> Ammonia + 2-(Methylthio)ethanesulfonate (R09998, EC 2.1.1.247, 2.1.1.248). Catalysed by [methyl-Co(III) methylamine-specific corrinoid protein]:coenzyme M methyltransferase: Mpsy_1673, Mpsy_1705; methylamine---corrinoid protein Co-methyltransferase: Mpsy_1674, mtmB1 (Mpsy_1675), mtmB2 (Mpsy_1677), mtmB3 (Mpsy_1711); monomethylamine corrinoid protein: Mpsy_1678, Mpsy_1715.
2. New starting compound: Dimethylamine <=> 2-(Methylthio)ethanesulfonate. Dimethylamine + Coenzyme M <=> 2-(Methylthio)ethanesulfonate + Methylamine (R09999, EC 2.1.1.247, 2.1.1.249). Catalysed by [methyl-Co(III) methylamine-specific corrinoid protein]:coenzyme M methyltransferase: Mpsy_1673, Mpsy_1705; dimethylamine---corrinoid protein Co-methyltransferase: mtbB (Mpsy_1680), mtbB3 (Mpsy_1702); dimethylamine corrinoid protein: Mpsy_1681, Mpsy_1703, Mpsy_1704.
3. New starting compound: Trimethylamine <=> 2-(Methylthio)ethanesulfonate. Trimethylamine + Coenzyme M <=> 2-(Methylthio)ethanesulfonate + Dimethylamine (R09124, EC 2.1.1.247, 2.1.1.250). Catalysed by [methyl-Co(III) methylamine-specific corrinoid protein]:coenzyme M methyltransferase: Mpsy_1673, Mpsy_1705; trimethylamine---corrinoid protein Co-methyltransferase: mttB2 (Mpsy_1688); trimethylamine corrinoid protein: mttC (Mpsy_1686).
4. 2-(Methylthio)ethanesulfonate + Coenzyme B <=> Methane + Coenzyme M 7-mercaptoheptanoylthreonine-phosphate heterodisulfide. Reaction R04541 (Mpsy_0828, Mpsy_0832, Mpsy_0829), as in step 7 of module M00567.
5. Coenzyme M 7-mercaptoheptanoylthreonine-phosphate heterodisulfide <=> Coenzyme B. Reaction R11931 (Mpsy_2940, Mpsy_2951, Mpsy_1377, Mpsy_2939, Mpsy_1376, Mpsy_2938), as in step 8 of module M00567. Alternatively: Reaction R04540 (Mpsy_0936, Mpsy_0935), as in step 8 of module M00567. Alternatively: Reaction R11928 (Mpsy_2940, Mpsy_2951, Mpsy_1377, Mpsy_2939, Mpsy_1376, Mpsy_2938), as in step 8 of module M00567. Alternatively: Reaction R11943 (Mpsy_2940, Mpsy_2951, Mpsy_1377, Mpsy_2939, Mpsy_1376, Mpsy_2938, Mpsy_2942), as in step 8 of module M00567. Alternatively: Reaction R11944 (Mpsy_2943, Mpsy_2940, Mpsy_2951, Mpsy_1377, Mpsy_2939, Mpsy_1376, Mpsy_2938, Mpsy_2942, Mpsy_2944), as in step 8 of module M00567.

C5 isoprenoid biosynthesis, mevalonate pathway, archaea (module M00849, complete in this genome):
1. Acetyl-CoA <=> Acetoacetyl-CoA. 2 Acetyl-CoA <=> CoA + Acetoacetyl-CoA (R00238, EC 2.3.1.9). Catalysed by acetyl-CoA C-acetyltransferase: Mpsy_1639.
2. Acetoacetyl-CoA + Acetyl-CoA <=> (S)-3-Hydroxy-3-methylglutaryl-CoA. (S)-3-Hydroxy-3-methylglutaryl-CoA + CoA <=> Acetyl-CoA + H2O + Acetoacetyl-CoA (R01978, EC 2.3.3.10). Catalysed by hydroxymethylglutaryl-CoA synthase: Mpsy_1638.
3. (S)-3-Hydroxy-3-methylglutaryl-CoA <=> (R)-Mevalonate. (R)-Mevalonate + CoA + 2 NADP+ <=> (S)-3-Hydroxy-3-methylglutaryl-CoA + 2 NADPH + 2 H+ (R02082, EC 1.1.1.34). Catalysed by hydroxymethylglutaryl-CoA reductase (NADPH): Mpsy_2819.
4. (R)-Mevalonate <=> (R)-5-Phosphomevalonate. ATP + (R)-Mevalonate <=> ADP + (R)-5-Phosphomevalonate (R02245, EC 2.7.1.36). Catalysed by mevalonate kinase: Mpsy_0883.
5. (R)-5-Phosphomevalonate <=> trans-Anhydromevalonate 5-phosphate. (R)-5-Phosphomevalonate <=> trans-Anhydromevalonate 5-phosphate + H2O (R12894, EC 4.2.1.182). Catalysed by phosphomecalonate degydratase small subunit: Mpsy_2251; phosphomecalonate degydratase large subunit: Mpsy_2252.
6. trans-Anhydromevalonate 5-phosphate <=> Isopentenyl phosphate. trans-Anhydromevalonate 5-phosphate <=> Isopentenyl phosphate + CO2 (R12895, EC 4.1.1.126). Catalysed by flavin prenyltransferase: Mpsy_2102; anhydromevalonate phosphate decarboxylase: Mpsy_2253.
7. From the product of step 3: (R)-Mevalonate <=> (R)-Mevalonate 3-phosphate. Reaction R10779. No gene is listed for this step.
8. (R)-Mevalonate 3-phosphate <=> (R)-Mevalonate 3,5-bisphosphate. Reaction R10780. No gene is listed for this step.
9. (R)-Mevalonate 3,5-bisphosphate <=> Isopentenyl phosphate. Reaction R10781. No gene is listed for this step.
10. Isopentenyl phosphate <=> Isopentenyl diphosphate. ATP + Isopentenyl phosphate <=> ADP + Isopentenyl diphosphate (R10093, EC 2.7.4.26). Catalysed by isopentenyl phosphate kinase: Mpsy_0884.
11. Isopentenyl diphosphate <=> Dimethylallyl diphosphate (R01123, EC 5.3.3.2). Catalysed by isopentenyl-diphosphate Delta-isomerase: Mpsy_0885.

Tryptophan biosynthesis, chorismate => tryptophan (module M00023, complete in this genome):
1. Chorismate <=> Anthranilate. Chorismate + Ammonia <=> Anthranilate + Pyruvate + H2O (R00985, EC 4.1.3.27). Catalysed by anthranilate synthase component I: Mpsy_2047; anthranilate synthase component II: Mpsy_2046. Alternatively: Chorismate + L-Glutamine <=> Anthranilate + Pyruvate + L-Glutamate (R00986, EC 4.1.3.27). Catalysed by anthranilate synthase component I: Mpsy_2047; anthranilate synthase component II: Mpsy_2046.
2. Anthranilate <=> N-(5-Phospho-D-ribosyl)anthranilate. N-(5-Phospho-D-ribosyl)anthranilate + Diphosphate <=> Anthranilate + 5-Phospho-alpha-D-ribose 1-diphosphate (R01073, EC 2.4.2.18). Catalysed by anthranilate phosphoribosyltransferase: Mpsy_2049.
3. N-(5-Phospho-D-ribosyl)anthranilate <=> 1-(2-Carboxyphenylamino)-1-deoxy-D-ribulose 5-phosphate (R03509, EC 5.3.1.24). Catalysed by phosphoribosylanthranilate isomerase: Mpsy_2048.
4. 1-(2-Carboxyphenylamino)-1-deoxy-D-ribulose 5-phosphate <=> Indoleglycerol phosphate. 1-(2-Carboxyphenylamino)-1-deoxy-D-ribulose 5-phosphate <=> Indoleglycerol phosphate + CO2 + H2O (R03508, EC 4.1.1.48). Catalysed by indole-3-glycerol phosphate synthase: trpC (Mpsy_0486).
5. Indoleglycerol phosphate <=> L-Tryptophan. L-Serine + Indoleglycerol phosphate <=> L-Tryptophan + D-Glyceraldehyde 3-phosphate + H2O (R02722, EC 4.2.1.20). Catalysed by tryptophan synthase alpha chain: trpA (Mpsy_0488); tryptophan synthase beta chain: Mpsy_0487; tryptophan synthase beta chain: Mpsy_2700.

De novo pyrimidine biosynthesis, glutamine (+ PRPP) => UMP (module M00051, complete in this genome):
1. L-Glutamine <=> Carbamoyl phosphate. 2 ATP + L-Glutamine + HCO3- + H2O <=> 2 ADP + Orthophosphate + L-Glutamate + Carbamoyl phosphate (R00575, EC 6.3.5.5). Catalysed by carbamoyl-phosphate synthase large subunit: Mpsy_2361, carB (Mpsy_2934); carbamoyl-phosphate synthase small subunit: Mpsy_2935.
2. Carbamoyl phosphate <=> N-Carbamoyl-L-aspartate. Carbamoyl phosphate + L-Aspartate <=> Orthophosphate + N-Carbamoyl-L-aspartate (R01397, EC 2.1.3.2). Catalysed by aspartate carbamoyltransferase catalytic subunit: pyrB (Mpsy_1397); aspartate carbamoyltransferase regulatory subunit: Mpsy_1398.
3. N-Carbamoyl-L-aspartate <=> (S)-Dihydroorotate. (S)-Dihydroorotate + H2O <=> N-Carbamoyl-L-aspartate (R01993, EC 3.5.2.3). Catalysed by dihydroorotase: Mpsy_1478.
4. (S)-Dihydroorotate <=> Orotate. (S)-Dihydroorotate + NAD+ <=> Orotate + H+ + NADH (R01869, EC 1.3.1.14). Catalysed by dihydroorotate dehydrogenase electron transfer subunit: Mpsy_2485; dihydroorotate dehydrogenase (NAD+) catalytic subunit: Mpsy_2486.
5. Orotate + 5-Phospho-alpha-D-ribose 1-diphosphate <=> Orotidine 5'-phosphate. Orotidine 5'-phosphate + Diphosphate <=> Orotate + 5-Phospho-alpha-D-ribose 1-diphosphate (R01870, EC 2.4.2.10). Catalysed by orotate phosphoribosyltransferase: Mpsy_1081.
6. Orotidine 5'-phosphate <=> UMP. Orotidine 5'-phosphate <=> UMP + CO2 (R00965, EC 4.1.1.23). Catalysed by orotidine-5'-phosphate decarboxylase: Mpsy_0916.

F420 biosynthesis, archaea (module M00378, complete in this genome):
1. 5-Amino-6-(1-D-ribitylamino)uracil <=> 5-Amino-5-(4-hydroxybenzyl)-6-(D-ribitylimino)-5,6-dihydrouracil. 5-Amino-6-(1-D-ribitylamino)uracil + L-Tyrosine + S-Adenosyl-L-methionine <=> 5-Amino-5-(4-hydroxybenzyl)-6-(D-ribitylimino)-5,6-dihydrouracil + Iminoglycine + L-Methionine + 5'-Deoxyadenosine (R12161, EC 2.5.1.147). Catalysed by 5-amino-6-(D-ribitylamino)uracil---L-tyrosine 4-hydroxyphenyl transferase: Mpsy_2557, Mpsy_2558.
2. 5-Amino-5-(4-hydroxybenzyl)-6-(D-ribitylimino)-5,6-dihydrouracil <=> 7,8-Didemethyl-8-hydroxy-5-deazariboflavin. 5-Amino-5-(4-hydroxybenzyl)-6-(D-ribitylimino)-5,6-dihydrouracil + S-Adenosyl-L-methionine <=> 7,8-Didemethyl-8-hydroxy-5-deazariboflavin + Ammonia + L-Methionine + 5'-Deoxyadenosine (R12162, EC 4.3.1.32). Catalysed by 7,8-didemethyl-8-hydroxy-5-deazariboflavin synthase: cofG (Mpsy_2559).
3. New starting compound: (2S)-2-Phospholactate <=> (2S)-Lactyl-2-diphospho-5'-guanosine. (2S)-2-Phospholactate + GTP <=> (2S)-Lactyl-2-diphospho-5'-guanosine + Diphosphate (R09397, EC 2.7.7.68). Catalysed by 2-phospho-L-lactate/phosphoenolpyruvate guanylyltransferase: Mpsy_2556.
4. (2S)-Lactyl-2-diphospho-5'-guanosine + 7,8-Didemethyl-8-hydroxy-5-deazariboflavin <=> Coenzyme F420-0. 7,8-Didemethyl-8-hydroxy-5-deazariboflavin + (2S)-Lactyl-2-diphospho-5'-guanosine <=> Coenzyme F420-0 + GMP (R09398, EC 2.7.8.28). Catalysed by LPPG:FO 2-phospho-L-lactate transferase: Mpsy_2105.
5. Coenzyme F420-0 <=> Coenzyme F420-1. Coenzyme F420-0 + GTP + L-Glutamate <=> Coenzyme F420-1 + GDP + Orthophosphate (R09399, EC 6.3.2.31). Catalysed by coenzyme F420-0:L-glutamate ligase / coenzyme F420-1:gamma-L-glutamate ligase: Mpsy_2175.
6. Coenzyme F420-1 <=> Coenzyme F420. Coenzyme F420-1 + GTP + L-Glutamate <=> Coenzyme F420 + GDP + Orthophosphate (R09400, EC 6.3.2.34). Catalysed by coenzyme F420-0:L-glutamate ligase / coenzyme F420-1:gamma-L-glutamate ligase: Mpsy_2175.

Pentose bisphosphate pathway (nucleoside degradation), archaea, nucleoside/NMP => 3-PGA/glycerone phosphate (module M00968, complete in this genome):
1. Uridine <=> alpha-D-Ribose 1-phosphate. Reaction R01876. No gene is listed for this step.
2. New starting compound: Guanosine <=> alpha-D-Ribose 1-phosphate. Reaction R02147. No gene is listed for this step.
3. alpha-D-Ribose 1-phosphate <=> D-Ribose 1,5-bisphosphate. Reaction R11535 or R13089. No gene is listed for this step.
4. New starting compound: AMP <=> D-Ribose 1,5-bisphosphate. AMP + Orthophosphate <=> Adenine + D-Ribose 1,5-bisphosphate (R10836, EC 2.4.2.57). Catalysed by AMP phosphorylase: Mpsy_0111.
5. New starting compound: CMP <=> D-Ribose 1,5-bisphosphate. CMP + Orthophosphate <=> Cytosine + D-Ribose 1,5-bisphosphate (R10837, EC 2.4.2.57). Catalysed by AMP phosphorylase: Mpsy_0111.
6. New starting compound: UMP <=> D-Ribose 1,5-bisphosphate. UMP + Orthophosphate <=> Uracil + D-Ribose 1,5-bisphosphate (R10838, EC 2.4.2.57). Catalysed by AMP phosphorylase: Mpsy_0111.
7. D-Ribose 1,5-bisphosphate <=> D-Ribulose 1,5-bisphosphate (R10555, EC 5.3.1.29). Catalysed by ribose 1,5-bisphosphate isomerase: Mpsy_1650.
8. D-Ribulose 1,5-bisphosphate <=> 3-Phospho-D-glycerate. D-Ribulose 1,5-bisphosphate + Oxygen <=> 3-Phospho-D-glycerate + 2-Phosphoglycolate (R03140, EC 4.1.1.39). Catalysed by ribulose-bisphosphate carboxylase large chain: Mpsy_0328.
9. From the product of step 7: D-Ribulose 1,5-bisphosphate <=> D-Ribulose 1-phosphate. Reaction R13090. No gene is listed for this step.
10. D-Ribulose 1-phosphate <=> Glycerone phosphate. D-Ribulose 1-phosphate <=> Glycerone phosphate + Glycolaldehyde (R12696, EC 4.1.2.17). Catalysed by L-fuculose-phosphate aldolase: Mpsy_2317.

Methanofuran biosynthesis (module M00935, complete in this genome):
1. D-Glyceraldehyde 3-phosphate <=> (5-Formylfuran-3-yl)methyl phosphate. (5-Formylfuran-3-yl)methyl phosphate + Orthophosphate + 2 H2O <=> 2 D-Glyceraldehyde 3-phosphate (R10935, EC 4.2.3.153). Catalysed by (5-formylfuran-3-yl)methyl phosphate synthase: Mpsy_1294.
2. (5-Formylfuran-3-yl)methyl phosphate <=> [5-(Aminomethyl)furan-3-yl]methyl phosphate. (5-Formylfuran-3-yl)methyl phosphate + L-Alanine <=> [5-(Aminomethyl)furan-3-yl]methyl phosphate + Pyruvate (R11038, EC 2.6.1.108). Catalysed by (5-formylfuran-3-yl)methyl phosphate transaminase: Mpsy_0899.
3. [5-(Aminomethyl)furan-3-yl]methyl phosphate <=> [5-(Aminomethyl)furan-3-yl]methyl diphosphate. [5-(Aminomethyl)furan-3-yl]methyl phosphate + ATP <=> [5-(Aminomethyl)furan-3-yl]methyl diphosphate + ADP (R11039, EC 2.7.4.31). Catalysed by 5-(aminomethyl)-3-furanmethanol phosphate kinase: Mpsy_2544.
4. New starting compound: L-Tyrosine <=> Tyramine. L-Tyrosine <=> Tyramine + CO2 (R00736, EC 4.1.1.25). Catalysed by tyrosine decarboxylase / aspartate 1-decarboxylase: Mpsy_1730.
5. Tyramine <=> gamma-Glutamyltyramine. ATP + Tyramine + L-Glutamate <=> ADP + Orthophosphate + gamma-Glutamyltyramine (R10902, EC 6.3.4.24). Catalysed by tyramine---L-glutamate ligase: Mpsy_2546.
6. [5-(Aminomethyl)furan-3-yl]methyl diphosphate + gamma-Glutamyltyramine <=> (4-{4-[2-(gamma-L-Glutamylamino)ethyl]phenoxymethyl}furan-2-yl)methanamine. [5-(Aminomethyl)furan-3-yl]methyl diphosphate + gamma-Glutamyltyramine <=> (4-{4-[2-(gamma-L-Glutamylamino)ethyl]phenoxymethyl}furan-2-yl)methanamine + Diphosphate (R11040, EC 2.5.1.131). Catalysed by (4-(4-[2-(gamma-L-glutamylamino)ethyl]phenoxymethyl)furan-2-yl)methanamine synthase: Mpsy_2545.

Ornithine biosynthesis, glutamate => ornithine (module M00028, complete in this genome):
1. L-Glutamate <=> N-Acetyl-L-glutamate. Acetyl-CoA + L-Glutamate <=> CoA + N-Acetyl-L-glutamate (R00259, EC 2.3.1.1). Catalysed by amino-acid N-acetyltransferase: Mpsy_1378, Mpsy_2078; glutamate N-acetyltransferase / amino-acid N-acetyltransferase: Mpsy_1165.
2. N-Acetyl-L-glutamate <=> N-Acetyl-L-glutamate 5-phosphate. ATP + N-Acetyl-L-glutamate <=> ADP + N-Acetyl-L-glutamate 5-phosphate (R02649, EC 2.7.2.8). Catalysed by acetylglutamate kinase: Mpsy_1385.
3. N-Acetyl-L-glutamate 5-phosphate <=> N-Acetyl-L-glutamate 5-semialdehyde. N-Acetyl-L-glutamate 5-semialdehyde + Orthophosphate + NADP+ <=> N-Acetyl-L-glutamate 5-phosphate + NADPH + H+ (R03443, EC 1.2.1.38). Catalysed by N-acetyl-gamma-glutamyl-phosphate reductase: Mpsy_1164.
4. N-Acetyl-L-glutamate 5-semialdehyde <=> N-Acetylornithine. N-Acetylornithine + 2-Oxoglutarate <=> N-Acetyl-L-glutamate 5-semialdehyde + L-Glutamate (R02283, EC 2.6.1.11). Catalysed by acetylornithine/N-succinyldiaminopimelate aminotransferase: Mpsy_2324.
5. N-Acetylornithine <=> L-Ornithine. N-Acetylornithine + L-Glutamate <=> L-Ornithine + N-Acetyl-L-glutamate (R02282, EC 2.3.1.35). Catalysed by glutamate N-acetyltransferase / amino-acid N-acetyltransferase: Mpsy_1165.

Pyrimidine ribonucleotide biosynthesis, UMP => UDP/UTP,CDP/CTP (module M00052, complete in this genome):
1. UMP <=> UDP. ATP + UMP <=> ADP + UDP (R00158, EC 2.7.4.22). Catalysed by uridylate kinase: pyrH (Mpsy_1927).
2. UDP <=> UTP. ATP + UDP <=> ADP + UTP (R00156, EC 2.7.4.6). Catalysed by nucleoside-diphosphate kinase: ndk (Mpsy_2860).
3. UTP <=> CTP. ATP + UTP + Ammonia <=> ADP + Orthophosphate + CTP (R00571, EC 6.3.4.2). Catalysed by CTP synthase: pyrG (Mpsy_2605). Alternatively: ATP + UTP + L-Glutamine + H2O <=> ADP + Orthophosphate + CTP + L-Glutamate (R00573, EC 6.3.4.2). Catalysed by CTP synthase: pyrG.
4. CTP <=> CDP. ATP + CDP <=> ADP + CTP (R00570, EC 2.7.4.6). Catalysed by nucleoside-diphosphate kinase: ndk.

Citrate cycle, first carbon oxidation, oxaloacetate => 2-oxoglutarate (module M00010, complete in this genome):
1. Oxaloacetate + Acetyl-CoA <=> Citrate. Citrate + CoA <=> Acetyl-CoA + H2O + Oxaloacetate (R00351, EC 2.3.3.1, 2.3.3.3). Catalysed by citrate synthase: Mpsy_0127; citrate (Re)-synthase: Mpsy_1028.
2. Citrate <=> Isocitrate. Citrate <=> cis-Aconitate + H2O (R01325, EC 4.2.1.3). Catalysed by aconitate hydratase: Mpsy_0128. Then: Isocitrate <=> cis-Aconitate + H2O (R01900, EC 4.2.1.3). Catalysed by aconitate hydratase: Mpsy_0128. Alternatively: Citrate <=> Isocitrate (R01324, EC 4.2.1.3). Catalysed by aconitate hydratase: Mpsy_0128.
3. Isocitrate <=> 2-Oxoglutarate. Isocitrate + NAD+ <=> 2-Oxoglutarate + CO2 + NADH + H+ (R00709, EC 1.1.1.41). Catalysed by isocitrate dehydrogenase (NAD+): Mpsy_1029.

Molybdenum cofactor biosynthesis, GTP => molybdenum cofactor (module M00880, complete in this genome):
1. GTP <=> (8S)-3',8-Cyclo-7,8-dihydroguanosine 5'-triphosphate. GTP + S-Adenosyl-L-methionine + Reduced acceptor <=> (8S)-3',8-Cyclo-7,8-dihydroguanosine 5'-triphosphate + 5'-Deoxyadenosine + L-Methionine + Acceptor (R09394, EC 4.1.99.22). Catalysed by GTP 3',8-cyclase: Mpsy_0101, moaA (Mpsy_2335).
2. (8S)-3',8-Cyclo-7,8-dihydroguanosine 5'-triphosphate <=> Precursor Z. (8S)-3',8-Cyclo-7,8-dihydroguanosine 5'-triphosphate + H2O <=> Precursor Z + Diphosphate (R11372, EC 4.6.1.17). Catalysed by cyclic pyranopterin monophosphate synthase: Mpsy_1615.
3. Precursor Z <=> Molybdopterin. Precursor Z + 2 Thiocarboxy-[sulfur-carrier protein] <=> Molybdopterin + 2 Sulfur-carrier protein (R09395, EC 2.8.1.12). Catalysed by molybdopterin synthase catalytic subunit: Mpsy_2744.
4. Molybdopterin <=> Adenylated molybdopterin. ATP + Molybdopterin <=> Diphosphate + Adenylated molybdopterin (R09726, EC 2.7.7.75). Catalysed by molybdopterin adenylyltransferase: Mpsy_2092.
5. Adenylated molybdopterin <=> Molybdoenzyme molybdenum cofactor. Adenylated molybdopterin + Molybdate <=> Molybdoenzyme molybdenum cofactor + AMP + H2O (R09735, EC 2.10.1.1). Catalysed by molybdopterin molybdotransferase: Mpsy_1551, Mpsy_2099.

Adenine ribonucleotide biosynthesis, IMP => ADP,ATP (module M00049, complete in this genome):
1. IMP <=> N6-(1,2-Dicarboxyethyl)-AMP. GTP + IMP + L-Aspartate <=> GDP + Orthophosphate + N6-(1,2-Dicarboxyethyl)-AMP (R01135, EC 6.3.4.4). Catalysed by adenylosuccinate synthase: Mpsy_0498.
2. N6-(1,2-Dicarboxyethyl)-AMP <=> AMP. N6-(1,2-Dicarboxyethyl)-AMP <=> Fumarate + AMP (R01083, EC 4.3.2.2). Catalysed by adenylosuccinate lyase: Mpsy_1056.
3. AMP <=> ADP. ATP + AMP <=> 2 ADP (R00127, EC 2.7.4.3). Catalysed by adenylate kinase: adk (Mpsy_1122); adenylate kinase: Mpsy_2045.
4. ADP <=> ATP. ATP + NDP <=> ADP + Nucleoside triphosphate (R00331, EC 2.7.4.6). Catalysed by nucleoside-diphosphate kinase: ndk.

Isoleucine biosynthesis, pyruvate => 2-oxobutanoate (module M00535, complete in this genome):
1. Pyruvate <=> (R)-2-Methylmalate. Acetyl-CoA + Pyruvate + H2O <=> (R)-2-Methylmalate + CoA (R07399, EC 2.3.3.21). Catalysed by (R)-citramalate synthase: Mpsy_0753.
